One subsystem of P2_B6 (Mvgnu/glyclact), a genome-scale metabolic model of an organism or community that the file does not name: 3 reactions and 1 gene.
The model file names no subsystems; reactions are grouped by the subsystem or pathway that their identifiers have in BiGG, VMH, KEGG or MetaCyc, so a group may be only a fragment of its pathway.

1. Nicotinamide ribonucleotide phosphohydrolase, EC 3.1.3.-, 3.1.3.5
   H2O + NMN -> Phosphate + N Ribosylnicotinamide  (cytosol)
   Genes: PPNIJLAK_03744

2. Purine nucleoside phosphorylase, EC 2.4.2.1
   Phosphate + N Ribosylnicotinamide <-> H+ + Nicotinamide + Alpha-D-Ribose 1-phosphate  (cytosol)

3. 5'-nucleotidase, EC 3.1.3.-, 3.1.3.5
   H2O + Nicotinate D-ribonucleotide -> Nicotinate D-ribonucleoside + Phosphate  (cytosol)
   Genes: PPNIJLAK_03744

Subsystem: NAD Metabolism